CoA synthesis in Staphylococcus epidermidis BVS058A4
Subsystem of AGORA2 Staphylococcus epidermidis BVS058A4, a genome-scale metabolic model of Staphylococcus epidermidis BVS058A4, version 2.01. It holds 12 reactions and 13 genes.

1. acyl-carrier protein synthase (ACPS1), EC 2.7.8.7
   apoprotein + Coenzyme A => acyl carrier protein + proton + adenosine 3,5-bismonophosphate(4-)  (cytosol)
   Genes: HMPREF9281_RS01105 or (WP_002477164.1 or HMPREF9281_RS05220)

2. ATP:Pantothenate 4-Phosphotransferase (r0578), EC 2.7.1.33
   ATP + pantetheine <=> ADP + proton + Pantetheine 4-phosphate  (cytosol)
   Genes: 883130.3.2152_8.peg

3. Phosphopantetheine Adenylyltransferase (Ec 2.7.7.3) (PTPAT)
   ATP + proton + Pantetheine 4-phosphate => Dephospho-CoA + Diphosphate  (cytosol)
   Genes: 883130.3.446_15.peg

4. Dephospho Coenzyme A Kinase (DPCOAK), EC 2.7.1.24
   ATP + Dephospho-CoA => ADP + Coenzyme A + proton  (cytosol)
   Genes: 883130.3.962_12.peg

5. 2 dehydropantoate formaldehyde lyase 3 methyl 2 oxobutanoate forming (2DHPL)
   2-Dehydropantoate <=> 3-methyl-2-oxobutanoate + formaldehyde  (cytosol)
   Genes: HMPREF9281_RS10065

6. 3-methyl-2-oxobutanoate hydroxymethyltransferase (MOHMT), EC 2.1.2.11
   3-methyl-2-oxobutanoate + Water + 5,10-Methylenetetrahydrofolate => 2-Dehydropantoate + 5,6,7,8-Tetrahydrofolate  (cytosol)
   Genes: 883130.3.1334.peg

7. 2-dehydropantoate 2-reductase (DPR), EC 1.1.1.169
   2-Dehydropantoate + proton + Nicotinamide adenine dinucleotide phosphate - reduced => Nicotinamide adenine dinucleotide phosphate + (R)-Pantoate  (cytosol)
   Genes: 883130.3.1198.peg or 883130.3.1335.peg

8. pantothenate synthase (PANTS), EC 6.3.2.1
   beta-alanine + ATP + (R)-Pantoate => AMP + proton + (R)-Pantothenate + Diphosphate  (cytosol)
   Genes: 883130.3.1333.peg

9. Pantothenate Kinase (PNTK), EC 2.7.1.33
   ATP + (R)-Pantothenate => D-4-Phosphopantothenate + ADP + proton  (cytosol)
   Genes: 883130.3.2152_8.peg

10. Phosphopantothenate-Cysteine Ligase (PPNCL3), EC 6.3.2.-, 6.3.2.5
   D-4-Phosphopantothenate + ATP + L-cysteine => N-((R)-4-Phosphopantothenoyl)-L-cysteine + AMP + proton + Diphosphate  (cytosol)
   Genes: HMPREF9281_RS09500

11. Phosphopantothenoylcysteine Decarboxylase (PPCDC), EC 4.1.1.36
   N-((R)-4-Phosphopantothenoyl)-L-cysteine + proton => Carbon dioxide + Pantetheine 4-phosphate  (cytosol)
   Genes: 883130.3.508.peg

12. (R)-4-Phosphopantothenate:L-Cysteine Ligase Ec:6.3.2.5 (r0671)
   D-4-Phosphopantothenate + CTP + L-cysteine => N-((R)-4-Phosphopantothenoyl)-L-cysteine + CMP + proton + Diphosphate  (cytosol)
   Genes: 883130.3.508.peg